Purine synthesis in Bacillus thuringiensis Bt407
Subsystem of AGORA2 Bacillus thuringiensis Bt407, a genome-scale metabolic model of Bacillus thuringiensis Bt407, version 2.01. It holds 11 reactions and 12 genes.

1. adenylsuccinate lyase (ADSL1r), EC 4.3.2.2
   N6-(1,2-Dicarboxyethyl)-AMP <=> AMP + Fumarate  (cytosol)
   Genes: BTB_RS01685

2. adenylosuccinate lyase (ADSL2r), EC 4.3.2.2
   (S)-2-[5-Amino-1-(5-phospho-D-ribosyl)imidazole-4-carboxamido]succinate <=> 5-Amino-1-(5-Phospho-D-ribosyl)imidazole-4-carboxamide + Fumarate  (cytosol)
   Genes: BTB_RS01685

3. Phosphoribosylaminoimidazolecarboxamide Formyltransferase (AICART), EC 2.1.2.3
   10-Formyltetrahydrofolate + 5-Amino-1-(5-Phospho-D-ribosyl)imidazole-4-carboxamide <=> 5-Formamido-1-(5-phospho-D-ribosyl)imidazole-4-carboxamide + 5,6,7,8-Tetrahydrofolate  (cytosol)
   Genes: BTB_RS01725 and BTB_RS01725

4. IMP Cyclohydrolase (IMPC), EC 2.1.2.3, 3.5.4.10
   H2O + IMP <=> 5-Formamido-1-(5-phospho-D-ribosyl)imidazole-4-carboxamide  (cytosol)
   Genes: BTB_RS01725 and BTB_RS01725

5. Glutamine Phosphoribosyldiphosphate Amidotransferase (GLUPRT), EC 2.4.2.14
   L-glutamine + H2O + 5-Phospho-alpha-D-ribose 1-diphosphate => L-glutamate + Diphosphate + 5-Phospho-beta-D-ribosylamine  (cytosol)
   Genes: BTB_RS01710

6. phosphoribosylglycinamide synthetase (PRAGS), EC 6.3.4.13
   ATP + Glycine + 5-Phospho-beta-D-ribosylamine => ADP + N1-(5-Phospho-D-ribosyl)glycinamide + H+ + phosphate  (cytosol)
   Genes: BTB_RS01730

7. phosphoribosylglycinamide formyltransferase, irreversible (GARFTi), EC 2.1.2.2
   10-Formyltetrahydrofolate + N1-(5-Phospho-D-ribosyl)glycinamide => N2-Formyl-N1-(5-phospho-D-ribosyl)glycinamide + H+ + 5,6,7,8-Tetrahydrofolate  (cytosol)
   Genes: BTB_RS01720

8. Phosphoribosylformylglycinamidine Synthase (PRFGS), EC 6.3.5.3
   ATP + N2-Formyl-N1-(5-phospho-D-ribosyl)glycinamide + L-glutamine + H2O => ADP + 2-(Formamido)-N1-(5-phospho-D-ribosyl)acetamidine + L-glutamate + H+ + phosphate  (cytosol)
   Genes: BTB_RS01705 and BTB_RS01695 and BTB_RS01700

9. phosphoribosylaminoimidazole synthase (PRAIS), EC 6.3.3.1
   ATP + 2-(Formamido)-N1-(5-phospho-D-ribosyl)acetamidine => ADP + 5-amino-1-(5-phospho-D-ribosyl)imidazole + 2 H+ + phosphate  (cytosol)
   Genes: BTB_RS01715

10. Phosphoribosylaminoimidazole carboxylase (AIRC4), EC 4.1.1.21
   5-amino-1-(5-phospho-D-ribosyl)imidazole + ATP + Bicarbonate => 5-amino-1-(5-phospho-D-ribosyl)imidazole-4-carboxylate + ADP + H+ + phosphate  (cytosol)
   Genes: BTB_RS01675 and BTB_RS01680

11. phosphoribosylaminoimidazolesuccinocarboxamide synthase (PRASCSi), EC 6.3.2.6
   5-amino-1-(5-phospho-D-ribosyl)imidazole-4-carboxylate + L-aspartate + ATP => (S)-2-[5-Amino-1-(5-phospho-D-ribosyl)imidazole-4-carboxamido]succinate + ADP + H+ + phosphate  (cytosol)
   Genes: BTB_RS01690